A KEGG organism pathway
Organism: Aeromonas sp. ASNIH3 (Prokaryotes > Bacteria > other Gammaproteobacteria > Aeromonas)
The steps and any description are KEGG's general ones. This genome's genes are matched to them by orthology.

Genes:
- C2U39_14455: hypothetical protein [K12582; EC 2.4.1.325]
- C2U39_21180: serine O-acetyltransferase [K00640; EC 2.3.1.30]

The pathway described above: Exopolysaccharide biosynthesis - Aeromonas sp. ASNIH3
KEGG pathway aea00543
Class: Metabolism > Glycan biosynthesis and metabolism
